Two-component system - Francisella tularensis subsp. holarctica VT68
KEGG pathway ftv02020
Organism: Francisella tularensis subsp. holarctica VT68 (Prokaryotes > Bacteria > other Gammaproteobacteria > Francisella)
The steps and any description are KEGG's general ones. This genome's genes are matched to them by orthology.
Class: Environmental Information Processing > Signal transduction

[Interactions and regulation (reference wiring, genes placed by orthology)]
  L-Noradrenaline/L-Adrenaline activates CH67_29 [qseC].
  CH67_29 [qseC] activates CH67_863 [qseB] by phosphorylation.
  Potassium cation activates CH67_150 [kdpD]/CH67_151 [kdpD].
  CH67_150 [kdpD]/CH67_151 [kdpD] activates CH67_149 [kdpE] by phosphorylation.
  CH67_149 [kdpE] induces expression of kdpA, CH67_153 [kdpB]/CH67_154 [kdpB] and CH67_152 [kdpC].
  L-Noradrenaline/L-Adrenaline is linked to CH67_29 [qseC] (relation type not given).

[Genes]
  CH67_29: his Kinase A domain protein [K07645; EC 2.7.13.3]
  CH67_863: hypothetical protein [K07666]
  CH67_150: his Kinase A domain protein [K07646; EC 2.7.13.3]
  CH67_151: osmosensitive K+ channel His kinase sensor domain protein [K07646; EC 2.7.13.3]
  CH67_149: hypothetical protein [K07667]
  kdpA (CH67_155): K+-transporting ATPase, A subunit [K01546]
  CH67_153: HAD ATPase, P-type, IC family protein [K01547; EC 7.2.2.6]
  CH67_154: HAD ATPase, P-type, IC family protein [K01547; EC 7.2.2.6]
  CH67_152: K+-transporting ATPase, c chain family protein [K01548]
  dnaA (CH67_251): chromosomal replication initiator protein DnaA [K02313]
  CH67_1345: D-alanyl-D-alanine carboxypeptidase family protein [K07260; EC 3.4.17.14]
  CH67_728: malic enzyme, NAD binding domain protein [K00027; EC 1.1.1.38]
  CH67_171: glutamine synthetase, beta-Grasp domain protein [K01915; EC 6.3.1.2]
  CH67_1895: dicarboxylate symporter family protein [K11103]
  CH67_682: hypothetical protein [K02650]
  glsA (CH67_172): glutaminase A [K01425; EC 3.5.1.2]
  CH67_465: bacterial Cytochrome Ubiquinol Oxidase family protein [K00425; EC 7.1.1.7]
  cydB (CH67_464): cytochrome d ubiquinol oxidase, subunit II [K00426; EC 7.1.1.7]
  CH67_33: cytochrome oxidase subunit II family protein [K00426; EC 7.1.1.7]
  CH67_135: outer membrane efflux family protein [K12340]
  yfkJ (CH67_1242): low molecular weight protein-tyrosine-phosphatase yfkJ [K25307; EC 3.1.3.48]
